A KEGG organism pathway
Organism: Pseudomonadaceae bacterium T75 (Prokaryotes > Bacteria > other Gammaproteobacteria > unclassified Pseudomonadaceae) (part 1 of 2)
Genes are placed on KEGG's reference pathway by orthology. The organism may not use every step.

Reaction sequence 1:
(1) L-Glutamate => L-Glutamyl-tRNA(Glu). tRNA(Glu) + L-Glutamate + ATP <=> L-Glutamyl-tRNA(Glu) + Diphosphate + AMP (R05578, EC 6.1.1.17). Catalysed by glutamyl-tRNA synthetase: gltX (OS670_00720).
(2) L-Glutamyl-tRNA(Glu) => (S)-4-Amino-5-oxopentanoate. L-Glutamyl-tRNA(Glu) + NADPH + H+ <=> (S)-4-Amino-5-oxopentanoate + tRNA(Glu) + NADP+ (R04109, EC 1.2.1.70). Catalysed by glutamyl-tRNA reductase: hemA (OS670_17830).
(3) (S)-4-Amino-5-oxopentanoate => 5-Aminolevulinate. 5-Aminolevulinate <=> (S)-4-Amino-5-oxopentanoate (R02272, EC 5.4.3.8). Catalysed by glutamate-1-semialdehyde 2,1-aminomutase: hemL (OS670_10520).
(4) 5-Aminolevulinate => Porphobilinogen. 2 5-Aminolevulinate <=> Porphobilinogen + 2 H2O (R00036, EC 4.2.1.24). Catalysed by porphobilinogen synthase: hemB (OS670_10015).
(5) Porphobilinogen => Hydroxymethylbilane. 4 Porphobilinogen + H2O <=> Hydroxymethylbilane + 4 Ammonia (R00084, EC 2.5.1.61). Catalysed by hydroxymethylbilane synthase: hemC (OS670_10090).
(6) Hydroxymethylbilane => Uroporphyrinogen III. Hydroxymethylbilane <=> Uroporphyrinogen III + H2O (R03165, EC 4.2.1.75). Catalysed by uroporphyrinogen-III synthase: OS670_10085.
(7) Uroporphyrinogen III => Coproporphyrinogen III. Uroporphyrinogen III <=> Coproporphyrinogen III + 4 CO2 (R03197, EC 4.1.1.37). Catalysed by uroporphyrinogen decarboxylase: hemE (OS670_09890).
(8) Coproporphyrinogen III => Protoporphyrinogen IX. Coproporphyrinogen III + Oxygen <=> Protoporphyrinogen IX + 2 CO2 + 2 H2O (R03220, EC 1.3.3.3). Catalysed by coproporphyrinogen III oxidase: hemF (OS670_12565). Alternatively: Coproporphyrinogen III + 2 S-Adenosyl-L-methionine <=> Protoporphyrinogen IX + 2 CO2 + 2 L-Methionine + 2 5'-Deoxyadenosine (R06895, EC 1.3.98.3). Catalysed by oxygen-independent coproporphyrinogen III oxidase: hemN (OS670_02890), hemN (OS670_04825).
(9) Protoporphyrinogen IX => Protoporphyrin. Protoporphyrinogen IX + 3 Acceptor <=> Protoporphyrin + 3 Reduced acceptor (R12605, EC 1.3.99.-). Catalysed by protoporphyrinogen IX oxidase: OS670_01725, hemJ (OS670_09600).
(10) Protoporphyrin => Heme. Protoporphyrin + Fe2+ <=> Heme + 2 H+ (R00310, EC 4.98.1.1). Catalysed by protoporphyrin/coproporphyrin ferrochelatase: hemH (OS670_02900).

Reaction sequence 2:
(1) Cob(II)yrinate a,c diamide => Adenosyl cobyrinate a,c diamide. 2 ATP + 2 Cob(II)yrinate a,c diamide + [Reduced NADPH---hemoprotein reductase] <=> 2 Triphosphate + 2 Adenosyl cobyrinate a,c diamide + [Oxidized NADPH---hemoprotein reductase] (R12184, EC 2.5.1.17). Catalysed by cob(I)alamin adenosyltransferase: OS670_17955; cob(I)alamin adenosyltransferase: cobO (OS670_02205).
(2) Adenosyl cobyrinate a,c diamide => Adenosyl cobyrinate hexaamide. Adenosyl cobyrinate a,c diamide + 4 L-Glutamine + 4 ATP + 4 H2O <=> Adenosyl cobyrinate hexaamide + 4 L-Glutamate + 4 Orthophosphate + 4 ADP (R05225, EC 6.3.5.10). Catalysed by adenosylcobyric acid synthase: OS670_02230.
(3) Adenosyl cobyrinate hexaamide => Adenosyl cobinamide. ATP + Adenosyl cobyrinate hexaamide + (R)-1-Aminopropan-2-ol <=> ADP + Orthophosphate + Adenosyl cobinamide (R07302, EC 6.3.1.10). Catalysed by cobalamin biosynthesis protein CobC: cobD (OS670_02225); adenosylcobinamide-phosphate synthase: cbiB (OS670_02220).
(4) Adenosyl cobinamide => Adenosyl cobinamide phosphate. Adenosyl cobinamide + ATP <=> Adenosyl cobinamide phosphate + ADP (R05221, EC 2.7.1.156). Catalysed by adenosylcobinamide kinase / adenosylcobinamide-phosphate guanylyltransferase: cobU (OS670_02235). Alternatively: Adenosyl cobinamide + GTP <=> Adenosyl cobinamide phosphate + GDP (R06558, EC 2.7.1.156). Catalysed by adenosylcobinamide kinase / adenosylcobinamide-phosphate guanylyltransferase: cobU.
- Alternative to steps 3-4: Adenosyl cobyrinate hexaamide => Adenosyl cobinamide phosphate. Adenosyl cobyrinate hexaamide + D-1-Aminopropan-2-ol O-phosphate + ATP <=> Adenosyl cobinamide phosphate + ADP + Orthophosphate (R06529, EC 6.3.1.10). Catalysed by cobalamin biosynthesis protein CobC: cobD; adenosylcobinamide-phosphate synthase: cbiB.
(5) Adenosyl cobinamide phosphate => Adenosine-GDP-cobinamide. Adenosyl cobinamide phosphate + GTP <=> Adenosine-GDP-cobinamide + Diphosphate (R05222, EC 2.7.7.62). Catalysed by adenosylcobinamide kinase / adenosylcobinamide-phosphate guanylyltransferase: cobU.
(6) New starting compound: Dimethylbenzimidazole => N1-(5-Phospho-alpha-D-ribosyl)-5,6-dimethylbenzimidazole. Nicotinate D-ribonucleotide + Dimethylbenzimidazole <=> Nicotinate + N1-(5-Phospho-alpha-D-ribosyl)-5,6-dimethylbenzimidazole + H+ (R04148, EC 2.4.2.21). Catalysed by nicotinate-nucleotide--dimethylbenzimidazole phosphoribosyltransferase: cobT (OS670_16505).
(7) N1-(5-Phospho-alpha-D-ribosyl)-5,6-dimethylbenzimidazole => alpha-Ribazole. N1-(5-Phospho-alpha-D-ribosyl)-5,6-dimethylbenzimidazole + H2O <=> alpha-Ribazole + Orthophosphate (R04594, EC 3.1.3.73). Catalysed by alpha-ribazole phosphatase: OS670_16495.
(8) Adenosine-GDP-cobinamide + alpha-Ribazole => Cobamide coenzyme. Cobamide coenzyme + GMP <=> Adenosine-GDP-cobinamide + alpha-Ribazole (R05223, EC 2.7.8.26). Catalysed by adenosylcobinamide-GDP ribazoletransferase: OS670_16500.

Reaction sequence 3:
(1) Malonyl-[acyl-carrier protein] => Malonyl-[acp] methyl ester. S-Adenosyl-L-methionine + Malonyl-[acyl-carrier protein] <=> S-Adenosyl-L-homocysteine + Malonyl-[acp] methyl ester (R09543, EC 2.1.1.197). Catalysed by malonyl-CoA O-methyltransferase: bioC (OS670_15105).
(2) Malonyl-[acp] methyl ester => 3-Ketoglutaryl-[acp] methyl ester. Malonyl-[acp] methyl ester + Malonyl-[acyl-carrier protein] <=> 3-Ketoglutaryl-[acp] methyl ester + CO2 + Acyl-carrier protein (R10115, EC 2.3.1.179, 2.3.1.41). Catalysed by 3-oxoacyl-[acyl-carrier-protein] synthase I: fabB (OS670_04330), OS670_09860, OS670_14280; 3-oxoacyl-[acyl-carrier-protein] synthase II: OS670_09875, fabF (OS670_19430).
(3) 3-Ketoglutaryl-[acp] methyl ester => 3-Hydroxyglutaryl-[acp] methyl ester. 3-Ketoglutaryl-[acp] methyl ester + NADPH + H+ <=> 3-Hydroxyglutaryl-[acp] methyl ester + NADP+ (R10116, EC 1.1.1.100). Catalysed by 3-oxoacyl-[acyl-carrier protein] reductase: OS670_00445, fabG (OS670_09870), OS670_18000, fabG (OS670_19420).
(4) 3-Hydroxyglutaryl-[acp] methyl ester => Enoylglutaryl-[acp] methyl ester. 3-Hydroxyglutaryl-[acp] methyl ester <=> Enoylglutaryl-[acp] methyl ester + H2O (R10117, EC 4.2.1.59). Catalysed by 3-hydroxyacyl-[acyl-carrier-protein] dehydratase: fabZ (OS670_18595).
(5) Enoylglutaryl-[acp] methyl ester => Glutaryl-[acp] methyl ester. Enoylglutaryl-[acp] methyl ester + NADPH + H+ <=> Glutaryl-[acp] methyl ester + NADP+ (R10118, EC 1.3.1.10). Catalysed by enoyl-[acyl-carrier protein] reductase I: fabI (OS670_03400).
(6) Glutaryl-[acp] methyl ester => 3-Ketopimeloyl-[acp] methyl ester. Glutaryl-[acp] methyl ester + Malonyl-[acyl-carrier protein] <=> 3-Ketopimeloyl-[acp] methyl ester + CO2 + Acyl-carrier protein (R10119, EC 2.3.1.179, 2.3.1.41). Catalysed by 3-oxoacyl-[acyl-carrier-protein] synthase I: fabB, OS670_09860, OS670_14280; 3-oxoacyl-[acyl-carrier-protein] synthase II: OS670_09875, fabF.
(7) 3-Ketopimeloyl-[acp] methyl ester => 3-Hydroxypimeloyl-[acp] methyl ester. 3-Ketopimeloyl-[acp] methyl ester + NADPH + H+ <=> 3-Hydroxypimeloyl-[acp] methyl ester + NADP+ (R10120, EC 1.1.1.100). Catalysed by 3-oxoacyl-[acyl-carrier protein] reductase: OS670_00445, fabG, OS670_18000.
(8) 3-Hydroxypimeloyl-[acp] methyl ester => Enoylpimeloyl-[acp] methyl ester. 3-Hydroxypimeloyl-[acp] methyl ester <=> Enoylpimeloyl-[acp] methyl ester + H2O (R10121, EC 4.2.1.59). Catalysed by 3-hydroxyacyl-[acyl-carrier-protein] dehydratase: fabZ.
(9) Enoylpimeloyl-[acp] methyl ester => Pimeloyl-[acyl-carrier protein] methyl ester. Enoylpimeloyl-[acp] methyl ester + NADPH + H+ <=> Pimeloyl-[acyl-carrier protein] methyl ester + NADP+ (R10122, EC 1.3.1.10). Catalysed by enoyl-[acyl-carrier protein] reductase I: fabI.
(10) Pimeloyl-[acyl-carrier protein] methyl ester => Pimeloyl-[acyl-carrier protein]. Pimeloyl-[acyl-carrier protein] methyl ester + H2O <=> Pimeloyl-[acyl-carrier protein] + Methanol (R09725, EC 3.1.1.85). Catalysed by pimeloyl-[acyl-carrier protein] methyl ester esterase: OS670_15100.

Reaction sequence 4:
(1) GTP => 2,5-Diamino-6-(5-phospho-D-ribosylamino)pyrimidin-4(3H)-one. GTP + 4 H2O <=> Formate + 2,5-Diamino-6-(5-phospho-D-ribosylamino)pyrimidin-4(3H)-one + 2 Orthophosphate (R00425, EC 3.5.4.25). Catalysed by GTP cyclohydrolase II: ribA (OS670_16465); 3,4-dihydroxy 2-butanone 4-phosphate synthase / GTP cyclohydrolase II: ribBA (OS670_16435).
(2) 2,5-Diamino-6-(5-phospho-D-ribosylamino)pyrimidin-4(3H)-one => 5-Amino-6-(5'-phosphoribosylamino)uracil. 2,5-Diamino-6-(5-phospho-D-ribosylamino)pyrimidin-4(3H)-one + H2O <=> 5-Amino-6-(5'-phosphoribosylamino)uracil + Ammonia (R03459, EC 3.5.4.26). Catalysed by diaminohydroxyphosphoribosylaminopyrimidine deaminase / 5-amino-6-(5-phosphoribosylamino)uracil reductase: ribD (OS670_16425).
(3) 5-Amino-6-(5'-phosphoribosylamino)uracil => 5-Amino-6-(5'-phospho-D-ribitylamino)uracil. 5-Amino-6-(5'-phospho-D-ribitylamino)uracil + NADP+ <=> 5-Amino-6-(5'-phosphoribosylamino)uracil + NADPH + H+ (R03458, EC 1.1.1.193). Catalysed by diaminohydroxyphosphoribosylaminopyrimidine deaminase / 5-amino-6-(5-phosphoribosylamino)uracil reductase: ribD.
(4) 5-Amino-6-(5'-phospho-D-ribitylamino)uracil => 5-Amino-6-(1-D-ribitylamino)uracil. 5-Amino-6-(5'-phospho-D-ribitylamino)uracil + H2O <=> 5-Amino-6-(1-D-ribitylamino)uracil + Orthophosphate (R07280, EC 3.1.3.104). Catalysed by FMN hydrolase / 5-amino-6-(5-phospho-D-ribitylamino)uracil phosphatase: OS670_10175.
(5) New starting compound: D-Ribulose 5-phosphate => L-3,4-Dihydroxybutan-2-one 4-phosphate. D-Ribulose 5-phosphate <=> L-3,4-Dihydroxybutan-2-one 4-phosphate + Formate (R07281, EC 4.1.99.12). Catalysed by 3,4-dihydroxy 2-butanone 4-phosphate synthase / GTP cyclohydrolase II: ribBA.
(6) 5-Amino-6-(1-D-ribitylamino)uracil + L-3,4-Dihydroxybutan-2-one 4-phosphate => 6,7-Dimethyl-8-(D-ribityl)lumazine. 5-Amino-6-(1-D-ribitylamino)uracil + L-3,4-Dihydroxybutan-2-one 4-phosphate <=> 6,7-Dimethyl-8-(D-ribityl)lumazine + 2 H2O + Orthophosphate (R04457, EC 2.5.1.78). Catalysed by 6,7-dimethyl-8-ribityllumazine synthase: ribE (OS670_16440).
(7) 6,7-Dimethyl-8-(D-ribityl)lumazine => Riboflavin. 2 6,7-Dimethyl-8-(D-ribityl)lumazine <=> Riboflavin + 5-Amino-6-(1-D-ribitylamino)uracil (R00066, EC 2.5.1.9). Catalysed by riboflavin synthase: OS670_16430.
(8) Riboflavin => FMN. ATP + Riboflavin <=> ADP + FMN (R00549, EC 2.7.1.26). Catalysed by riboflavin kinase / FMN adenylyltransferase: ribF (OS670_15925).
(9) FMN => FAD. ATP + FMN <=> Diphosphate + FAD (R00161, EC 2.7.7.2). Catalysed by riboflavin kinase / FMN adenylyltransferase: ribF.

Reaction sequence 5:
(1) Chorismate <=> 4-Hydroxybenzoate. 4-Hydroxybenzoate + Pyruvate <=> Chorismate (R01302, EC 4.1.3.40). Catalysed by chorismate lyase: OS670_14700.
(2) 4-Hydroxybenzoate + all-trans-Polyprenyl diphosphate => 4-Hydroxy-3-polyprenylbenzoate. all-trans-Polyprenyl diphosphate + 4-Hydroxybenzoate <=> 4-Hydroxy-3-polyprenylbenzoate + Diphosphate (R05000, EC 2.5.1.39). Catalysed by 4-hydroxybenzoate polyprenyltransferase: ubiA (OS670_14695).
(3) 4-Hydroxy-3-polyprenylbenzoate => 2-Polyprenylphenol. 2-Polyprenylphenol + CO2 <=> 4-Hydroxy-3-polyprenylbenzoate (R04985, EC 4.1.1.98). Catalysed by 4-hydroxy-3-polyprenylbenzoate decarboxylase: ubiD (OS670_09985); flavin prenyltransferase: ubiX (OS670_16640).
(4) 2-Polyprenylphenol => 2-Polyprenyl-6-hydroxyphenol. 2-Polyprenylphenol + NADPH + H+ + Oxygen <=> 2-Polyprenyl-6-hydroxyphenol + NADP+ + H2O (R08768, EC 1.14.13.240). Catalysed by 2-polyprenylphenol 6-hydroxylase: OS670_14100.
(5) 2-Polyprenyl-6-hydroxyphenol => 2-Polyprenyl-6-methoxyphenol. 2-Polyprenyl-6-hydroxyphenol + S-Adenosyl-L-methionine <=> 2-Polyprenyl-6-methoxyphenol + S-Adenosyl-L-homocysteine (R08769, EC 2.1.1.222). Catalysed by 2-polyprenyl-6-hydroxyphenyl methylase / 3-demethylubiquinone-9 3-methyltransferase: ubiG (OS670_04875).
(6) 2-Polyprenyl-6-methoxyphenol => 2-Methoxy-6-all-trans-polyprenyl-1,4-benzoquinol. 2-Polyprenyl-6-methoxyphenol + Oxygen <=> 2-Methoxy-6-all-trans-polyprenyl-1,4-benzoquinol + H2O (R12658, EC 1.14.13.-). Catalysed by 2-octaprenyl-6-methoxyphenol hydroxylase: ubiH (OS670_14090).
(7) 2-Methoxy-6-all-trans-polyprenyl-1,4-benzoquinol => 5-Methoxy-2-methyl-3-(all-trans-polyprenyl)benzene-1,4-diol. S-Adenosyl-L-methionine + 2-Methoxy-6-all-trans-polyprenyl-1,4-benzoquinol <=> S-Adenosyl-L-homocysteine + 5-Methoxy-2-methyl-3-(all-trans-polyprenyl)benzene-1,4-diol (R09737, EC 2.1.1.201). Catalysed by demethylmenaquinone methyltransferase / 2-methoxy-6-polyprenyl-1,4-benzoquinol methylase: ubiE (OS670_14370).
(8) 5-Methoxy-2-methyl-3-(all-trans-polyprenyl)benzene-1,4-diol => 3-Demethylubiquinol. 5-Methoxy-2-methyl-3-(all-trans-polyprenyl)benzene-1,4-diol + Reduced acceptor + Oxygen <=> 3-Demethylubiquinol + Acceptor + H2O (R12067, EC 1.14.99.60). Catalysed by 3-demethoxyubiquinol 3-hydroxylase: coq7 (OS670_09625).
(9) 3-Demethylubiquinol => Ubiquinol. S-Adenosyl-L-methionine + 3-Demethylubiquinol <=> S-Adenosyl-L-homocysteine + Ubiquinol (R12657, EC 2.1.1.64). Catalysed by 2-polyprenyl-6-hydroxyphenyl methylase / 3-demethylubiquinone-9 3-methyltransferase: ubiG.

Reaction sequence 6:
(1) L-Glutamyl-tRNA(Glu) => (S)-4-Amino-5-oxopentanoate. Reaction R04109 (hemA), as in step 2 of reaction sequence 1.
(2) (S)-4-Amino-5-oxopentanoate => 5-Aminolevulinate. Reaction R02272 (hemL), as in step 3 of reaction sequence 1.
(3) 5-Aminolevulinate => Porphobilinogen. Reaction R00036 (hemB), as in step 4 of reaction sequence 1.
(4) Porphobilinogen => Hydroxymethylbilane. Reaction R00084 (hemC), as in step 5 of reaction sequence 1.
(5) Hydroxymethylbilane => Uroporphyrinogen III. Reaction R03165 (OS670_10085), as in step 6 of reaction sequence 1.
(6) Uroporphyrinogen III => Precorrin 2. 2 S-Adenosyl-L-methionine + Uroporphyrinogen III <=> 2 S-Adenosyl-L-homocysteine + Precorrin 2 (R03194, EC 2.1.1.107). Catalysed by uroporphyrin-III C-methyltransferase / precorrin-2 dehydrogenase / sirohydrochlorin ferrochelatase: cysG (OS670_04595); uroporphyrin-III C-methyltransferase: cobA (OS670_09420); uroporphyrin-III C-methyltransferase: OS670_10080.
(7) Precorrin 2 => Sirohydrochlorin. Precorrin 2 + NAD+ <=> Sirohydrochlorin + NADH + H+ (R03947, EC 1.3.1.76). Catalysed by uroporphyrin-III C-methyltransferase / precorrin-2 dehydrogenase / sirohydrochlorin ferrochelatase: cysG.
(8) Sirohydrochlorin => Siroheme. Siroheme + 2 H+ <=> Fe2+ + Sirohydrochlorin (R02864, EC 4.99.1.4). Catalysed by uroporphyrin-III C-methyltransferase / precorrin-2 dehydrogenase / sirohydrochlorin ferrochelatase: cysG.

Reaction sequence 7:
(1) Chorismate <=> 4-Hydroxybenzoate. Reaction R01302 (OS670_14700), as in step 1 of reaction sequence 5.
(2) 4-Hydroxybenzoate + all-trans-Polyprenyl diphosphate => 4-Hydroxy-3-polyprenylbenzoate. Reaction R05000 (ubiA), as in step 2 of reaction sequence 5.
(3) 4-Hydroxy-3-polyprenylbenzoate => 2-Polyprenylphenol. Reaction R04985 (ubiD, ubiX), as in step 3 of reaction sequence 5.
(4) 2-Polyprenylphenol => 2-Polyprenyl-6-hydroxyphenol. 2-Polyprenylphenol + Prephenate + Acceptor <=> 2-Polyprenyl-6-hydroxyphenol + Phenylpyruvate + CO2 + Reduced acceptor (R13439, EC 1.97.1.15). Catalysed by 2-(all-trans-polyprenyl)phenol 6-hydroxylase (prephenate) UbiU: OS670_16795; 2-(all-trans-polyprenyl)phenol 6-hydroxylase (prephenate) UbiV: OS670_16800.
(5) 2-Polyprenyl-6-hydroxyphenol => 2-Polyprenyl-6-methoxyphenol. Reaction R08769 (ubiG), as in step 5 of reaction sequence 5.
(6) 2-Polyprenyl-6-methoxyphenol => 2-Methoxy-6-all-trans-polyprenyl-1,4-benzoquinol. 2-Polyprenyl-6-methoxyphenol + Prephenate + Acceptor <=> 2-Methoxy-6-all-trans-polyprenyl-1,4-benzoquinol + Phenylpyruvate + CO2 + Reduced acceptor (R13440, EC 1.97.1.15). Catalysed by 2-(all-trans-polyprenyl)phenol 6-hydroxylase (prephenate) UbiU: OS670_16795; 2-(all-trans-polyprenyl)phenol 6-hydroxylase (prephenate) UbiV: OS670_16800.
(7) 2-Methoxy-6-all-trans-polyprenyl-1,4-benzoquinol => 5-Methoxy-2-methyl-3-(all-trans-polyprenyl)benzene-1,4-diol. Reaction R09737 (ubiE), as in step 7 of reaction sequence 5.
(8) 5-Methoxy-2-methyl-3-(all-trans-polyprenyl)benzene-1,4-diol => 3-Demethylubiquinol. 5-Methoxy-2-methyl-3-(all-trans-polyprenyl)benzene-1,4-diol + Prephenate + Acceptor <=> 3-Demethylubiquinol + Phenylpyruvate + CO2 + Reduced acceptor (R13441, EC 1.97.1.15). Catalysed by 2-(all-trans-polyprenyl)phenol 6-hydroxylase (prephenate) UbiU: OS670_16795; 2-(all-trans-polyprenyl)phenol 6-hydroxylase (prephenate) UbiV: OS670_16800.
(9) 3-Demethylubiquinol => Ubiquinol. Reaction R12657 (ubiG), as in step 9 of reaction sequence 5.

Reaction sequence 8:
(1) D-Erythrose 4-phosphate <=> 4-Phospho-D-erythronate. D-Erythrose 4-phosphate + NAD+ + H2O <=> 4-Phospho-D-erythronate + NADH + H+ (R01825, EC 1.2.1.72). Catalysed by D-erythrose 4-phosphate dehydrogenase: epd (OS670_10785).
(2) 4-Phospho-D-erythronate <=> 2-Oxo-3-hydroxy-4-phosphobutanoate. 4-Phospho-D-erythronate + NAD+ <=> 2-Oxo-3-hydroxy-4-phosphobutanoate + NADH + H+ (R04210, EC 1.1.1.290). Catalysed by erythronate-4-phosphate dehydrogenase: pdxB (OS670_03935).
(3) 2-Oxo-3-hydroxy-4-phosphobutanoate <=> O-Phospho-4-hydroxy-L-threonine. O-Phospho-4-hydroxy-L-threonine + 2-Oxoglutarate <=> 2-Oxo-3-hydroxy-4-phosphobutanoate + L-Glutamate (R05085, EC 2.6.1.52). Catalysed by phosphoserine aminotransferase: serC (OS670_03830), serC (OS670_04075).
(4) O-Phospho-4-hydroxy-L-threonine => 2-Amino-3-oxo-4-phosphonooxybutyrate. O-Phospho-4-hydroxy-L-threonine + NAD+ <=> 2-Amino-3-oxo-4-phosphonooxybutyrate + NADH + H+ (R05681, EC 1.1.1.262). Catalysed by 4-hydroxythreonine-4-phosphate dehydrogenase: pdxA (OS670_09285).
(5) 2-Amino-3-oxo-4-phosphonooxybutyrate => 3-Amino-2-oxopropyl phosphate. 2-Amino-3-oxo-4-phosphonooxybutyrate <=> 3-Amino-2-oxopropyl phosphate + CO2 (R07406, EC 1.1.1.262). Catalysed by 4-hydroxythreonine-4-phosphate dehydrogenase: pdxA.
(6) 3-Amino-2-oxopropyl phosphate => Pyridoxine phosphate. 3-Amino-2-oxopropyl phosphate + 1-Deoxy-D-xylulose 5-phosphate <=> Pyridoxine phosphate + Orthophosphate + 2 H2O (R05838, EC 2.6.99.2). Catalysed by pyridoxine 5-phosphate synthase: pdxJ (OS670_07565).
(7) Pyridoxine phosphate => Pyridoxal phosphate. Pyridoxine phosphate + Oxygen <=> Hydrogen peroxide + Pyridoxal phosphate (R00278, EC 1.4.3.5). Catalysed by pyridoxamine 5'-phosphate oxidase: pdxH (OS670_18485).

Reaction sequence 9:
(1) UMP <=> UDP. ATP + UMP <=> ADP + UDP (R00158, EC 2.7.4.22). Catalysed by uridylate kinase: pyrH (OS670_18550).
(2) UDP <=> UTP. ATP + UDP <=> ADP + UTP (R00156, EC 2.7.4.6). Catalysed by nucleoside-diphosphate kinase: ndk (OS670_19565).
(3) UTP => CTP. ATP + UTP + Ammonia <=> ADP + Orthophosphate + CTP (R00571, EC 6.3.4.2). Catalysed by CTP synthase: OS670_18630. Alternatively: ATP + UTP + L-Glutamine + H2O <=> ADP + Orthophosphate + CTP + L-Glutamate (R00573, EC 6.3.4.2). Catalysed by CTP synthase: OS670_18630.
(4) CTP <=> CDP. ATP + CDP <=> ADP + CTP (R00570, EC 2.7.4.6). Catalysed by nucleoside-diphosphate kinase: ndk.

Reaction sequence 10:
(1) L-Aspartate => Iminoaspartate. L-Aspartate + Oxygen <=> Iminoaspartate + Hydrogen peroxide (R00481, EC 1.4.3.16). Catalysed by L-aspartate oxidase: nadB (OS670_07625).
(2) Iminoaspartate => Quinolinate. Quinolinate + 2 H2O + Orthophosphate <=> Iminoaspartate + Glycerone phosphate (R04292, EC 2.5.1.72). Catalysed by quinolinate synthase: nadA (OS670_00160).
(3) Quinolinate => Nicotinate D-ribonucleotide. Nicotinate D-ribonucleotide + Diphosphate + CO2 <=> Quinolinate + 5-Phospho-alpha-D-ribose 1-diphosphate (R03348, EC 2.4.2.19). Catalysed by nicotinate-nucleotide pyrophosphorylase (carboxylating): nadC (OS670_09170).
(4) Nicotinate D-ribonucleotide => Deamino-NAD+. ATP + Nicotinate D-ribonucleotide <=> Diphosphate + Deamino-NAD+ (R03005, EC 2.7.7.18). Catalysed by nicotinate-nucleotide adenylyltransferase: nadD (OS670_14985).
(5) Deamino-NAD+ => NAD+. ATP + Deamino-NAD+ + Ammonia <=> AMP + Diphosphate + NAD+ (R00189, EC 6.3.1.5). Catalysed by NAD+ synthase: nadE (OS670_04820).

Reaction sequence 11:
(1) L-Valine <=> 3-Methyl-2-oxobutanoic acid. L-Valine + 2-Oxoglutarate <=> 3-Methyl-2-oxobutanoic acid + L-Glutamate (R01214, EC 2.6.1.42). Catalysed by branched-chain amino acid aminotransferase: OS670_10485.
(2) 3-Methyl-2-oxobutanoic acid => 2-Dehydropantoate. 5,10-Methylenetetrahydrofolate + 3-Methyl-2-oxobutanoic acid + H2O <=> Tetrahydrofolate + 2-Dehydropantoate (R01226, EC 2.1.2.11). Catalysed by 3-methyl-2-oxobutanoate hydroxymethyltransferase: panB (OS670_17400).
(3) 2-Dehydropantoate => (R)-Pantoate. (R)-Pantoate + NADP+ <=> 2-Dehydropantoate + NADPH + H+ (R02472, EC 1.1.1.169). Catalysed by 2-dehydropantoate 2-reductase: OS670_17965.
(4) New starting compound: L-Aspartate => beta-Alanine. L-Aspartate <=> beta-Alanine + CO2 (R00489, EC 4.1.1.11). Catalysed by aspartate 1-decarboxylase: OS670_17390.
(5) (R)-Pantoate + beta-Alanine => Pantothenate. ATP + (R)-Pantoate + beta-Alanine <=> AMP + Diphosphate + Pantothenate (R02473, EC 6.3.2.1). Catalysed by pantoate--beta-alanine ligase: panC (OS670_17395).

This pathway is Biosynthesis of cofactors - Pseudomonadaceae bacterium T75.
KEGG pathway pbau01240
Class: Pathway map
